Path2Models BMID000000142538: Butirosin and neomycin biosynthesis
Organism: Oligotropha carboxidovorans (strain OM4)
1 reaction and 1 gene.
The model assigns no subsystems; reactions are grouped by the KEGG pathway of their KEGG reaction, so a group may be only a fragment of its pathway. Arrows are two-way because the pipeline did not curate directions.

reaction | equation | compartment | EC | gene rule | PMID
ATP:D-glucose 6-phosphotransferase | H(+) + beta-D-glucose 6-phosphate(2-) + ADP <=> ATP + D-glucopyranose | intracellular | 2.7.1.1, 2.7.1.2 | OCA4_c26220 | -